Valine, leucine and isoleucine degradation in Serratia liquefaciens
Subsystem of Serratia_liquefaciens_S38_bc38__testmultiplegenomes_RAST_fbamodel_SEED_model (TheMEMOLab/SalmonMicrobialGenomeAtlas_SMGA), a genome-scale metabolic model of Serratia liquefaciens. It holds 8 reactions and 10 genes.
The model file names no subsystems; reactions are grouped by the subsystem or pathway that their identifiers have in BiGG, VMH, KEGG or MetaCyc, so a group may be only a fragment of its pathway.

1. (2S,3S)-3-hydroxy-2-methylbutanoyl-CoA:NAD+ oxidoreductase (rxn02933_c0), EC 1.1.1.178, 1.1.1.35
   NAD + 2-methyl-3-hydroxy-butyryl-CoA <=> NADH + H+ + 2-Methylacetoacetyl-CoA  (cytosol_0)
   Genes: Serratia_liquefaciens_S38_bc38__testmultiplegenomes.RAST.CDS.2764 or Serratia_liquefaciens_S38_bc38__testmultiplegenomes.RAST.CDS.4494 or Serratia_liquefaciens_S38_bc38__testmultiplegenomes.RAST.CDS.1133

2. acetyl CoA propanoyl CoA 2 C acetyltransferase (rxn00676_c0), EC 2.3.1.16, 2.3.1.9
   Acetyl-CoA + Propionyl-CoA <=> CoA + 2-Methylacetoacetyl-CoA  (cytosol_0)
   Genes: Serratia_liquefaciens_S38_bc38__testmultiplegenomes.RAST.CDS.2765 or Serratia_liquefaciens_S38_bc38__testmultiplegenomes.RAST.CDS.4493 or Serratia_liquefaciens_S38_bc38__testmultiplegenomes.RAST.CDS.1886

3. L-Isoleucine:2-oxoglutarate aminotransferase (rxn01575_c0), EC 2.6.1.42
   2-Oxoglutarate + L-Isoleucine <=> L-Glutamate + 3MOP  (cytosol_0)
   Genes: Serratia_liquefaciens_S38_bc38__testmultiplegenomes.RAST.CDS.3202

4. L-Valine:2-oxoglutarate aminotransferase (rxn00903_c0), EC 2.6.1.42, 2.6.1.6
   2-Oxoglutarate + L-Valine <=> L-Glutamate + 3-Methyl-2-oxobutanoate  (cytosol_0)
   Genes: Serratia_liquefaciens_S38_bc38__testmultiplegenomes.RAST.CDS.3202

5. L-Leucine:2-oxoglutarate aminotransferase (rxn00806_c0), EC 2.6.1.42, 2.6.1.6, 2.6.1.67
   2-Oxoglutarate + L-Leucine <=> L-Glutamate + 4MOP  (cytosol_0)
   Genes: Serratia_liquefaciens_S38_bc38__testmultiplegenomes.RAST.CDS.3202

6. (S)-3-Hydroxyisobutyryl-CoA hydro-lyase (rxn02949_c0), EC 4.2.1.17
   H2O + Methacrylyl-CoA <=> (S)-3-Hydroxyisobutyryl-CoA  (cytosol_0)
   Genes: Serratia_liquefaciens_S38_bc38__testmultiplegenomes.RAST.CDS.4494 or Serratia_liquefaciens_S38_bc38__testmultiplegenomes.RAST.CDS.2764 or Serratia_liquefaciens_S38_bc38__testmultiplegenomes.RAST.CDS.1137 or Serratia_liquefaciens_S38_bc38__testmultiplegenomes.RAST.CDS.4261

7. (2S,3S)-3-Hydroxy-2-methylbutanoyl-CoA hydro-liase (rxn02934_c0), EC 4.2.1.17
   2-methyl-3-hydroxy-butyryl-CoA <=> H2O + Tiglyl-CoA  (cytosol_0)
   Genes: Serratia_liquefaciens_S38_bc38__testmultiplegenomes.RAST.CDS.4261 or Serratia_liquefaciens_S38_bc38__testmultiplegenomes.RAST.CDS.1137 or Serratia_liquefaciens_S38_bc38__testmultiplegenomes.RAST.CDS.2764 or Serratia_liquefaciens_S38_bc38__testmultiplegenomes.RAST.CDS.4494

8. L-Alanine:3-oxopropanoate aminotransferase (rxn02925_c0), EC 2.6.1.18
   L-Alanine + 3-Oxo-2-methylpropanoate <=> Pyruvate + L-3-Amino-isobutyrate  (cytosol_0)
   Genes: Serratia_liquefaciens_S38_bc38__testmultiplegenomes.RAST.CDS.2462

Genes: Serratia_liquefaciens_S38_bc38__testmultiplegenomes.RAST.CDS.2764, Serratia_liquefaciens_S38_bc38__testmultiplegenomes.RAST.CDS.4494, Serratia_liquefaciens_S38_bc38__testmultiplegenomes.RAST.CDS.1133, Serratia_liquefaciens_S38_bc38__testmultiplegenomes.RAST.CDS.3202, Serratia_liquefaciens_S38_bc38__testmultiplegenomes.RAST.CDS.1137, Serratia_liquefaciens_S38_bc38__testmultiplegenomes.RAST.CDS.4261, Serratia_liquefaciens_S38_bc38__testmultiplegenomes.RAST.CDS.2462, Serratia_liquefaciens_S38_bc38__testmultiplegenomes.RAST.CDS.2765, Serratia_liquefaciens_S38_bc38__testmultiplegenomes.RAST.CDS.4493, Serratia_liquefaciens_S38_bc38__testmultiplegenomes.RAST.CDS.1886